Glycerophospholipid metabolism in an organism or community that the file does not name
Subsystem of NT5007 (franciscozorrilla/melanie_screen_GEMs), a genome-scale metabolic model of an organism or community that the file does not name. It holds 124 reactions and 8 genes.
The model file names no subsystems; reactions are grouped by the subsystem or pathway that their identifiers have in BiGG, VMH, KEGG or MetaCyc, so a group may be only a fragment of its pathway.

- Dodecanoyl-ACP (n-C12:0ACP) + H+ + Phosphate => Acyl carrier protein + Dodecanoly-phosphate (n-C12:0) in the cytosol. Acyl-(acyl carrier protein):phosphate acyltransferase (C12:0), encoded by NZ_WBOA01000001_1_774.
- Dodecanoly-phosphate (n-C12:0) + Glycerol 3-phosphate => 1-dodecanoyl-sn-glycerol 3-phosphate + H+ + Phosphate in the cytosol. Acyl-phosphate:glycerol-3-phosphate acyltransferase (C12:0), encoded by NZ_WBOA01000001_1_553 or NZ_WBOA01000002_1_229.
- 1-dodecanoyl-sn-glycerol 3-phosphate + Dodecanoyl-ACP (n-C12:0ACP) => Acyl carrier protein + 1,2-didodecanoyl-sn-glycerol 3-phosphate in the cytosol. 1-tetradecanoyl-sn-glycerol 3-phosphate O-acyltransferase (n-C12:0) (EC 2.3.1.51), no gene assigned.
- CTP + H+ + 1,2-didodecanoyl-sn-glycerol 3-phosphate => CDP-1,2-didodecanoylglycerol + Diphosphate in the cytosol. CDP-diacylglycerol synthetase (n-C12:0) (EC 2.7.7.41), encoded by NZ_WBOA01000005_1_30.
- CDP-1,2-didodecanoylglycerol + Glycerol 3-phosphate => CMP + H+ + Phosphatidylglycerophosphate (didodecanoyl, n-C12:0) in the cytosol. Phosphatidylglycerol synthase (n-C12:0) (EC 2.7.8.5), no gene assigned.
- H2O + Phosphatidylglycerophosphate (didodecanoyl, n-C12:0) => Phosphatidylglycerol (didodecanoyl, n-C12:0) + Phosphate in the cytosol. Phosphatidylglycerol phosphate phosphatase (n-C14:0) (EC 3.1.3.27), encoded by NZ_WBOA01000001_1_1041.
- CDP-1,2-didodecanoylglycerol + L-Serine => CMP + H+ + Phosphatidylserine (didodecanoyl, n-C12:0) in the cytosol. Phosphatidylserine syntase (n-C12:0) (EC 2.7.8.8), no gene assigned.
- H+ + Phosphatidylserine (didodecanoyl, n-C12:0) => CO2 + Phosphatidylethanolamine (didodecanoyl, n-C12:0) in the cytosol. Phosphatidylserine decarboxylase (n-C12:0) (EC 4.1.1.65), no gene assigned.
- H2O + 1,2-didodecanoyl-sn-glycerol 3-phosphate => 1,2-Diacyl-sn-glycerol (didodecanoyl, n-C12:0) + Phosphate in the cytosol. Phosphatidate phosphatase (n-C12:0), encoded by NZ_WBOA01000001_1_1041.
- 1,2-Diacyl-sn-glycerol (didodecanoyl, n-C12:0) + ATP => ADP + H+ + 1,2-didodecanoyl-sn-glycerol 3-phosphate in the cytosol. Diacylglycerol kinase (n-C12:0), encoded by NZ_WBOA01000001_1_47.
- H+ + Myristoyl-ACP (n-C14:0ACP) + Phosphate => Acyl carrier protein + Tetradecanoyl-phosphate (n-C14:0) in the cytosol. Acyl-(acyl carrier protein):phosphate acyltransferase (C14:0), encoded by NZ_WBOA01000001_1_774.
- Glycerol 3-phosphate + Tetradecanoyl-phosphate (n-C14:0) => 1-tetradecanoyl-sn-glycerol 3-phosphate + H+ + Phosphate in the cytosol. Acyl-phosphate:glycerol-3-phosphate acyltransferase (C14:0), encoded by NZ_WBOA01000001_1_553 or NZ_WBOA01000002_1_229.
- 1-tetradecanoyl-sn-glycerol 3-phosphate + Myristoyl-ACP (n-C14:0ACP) => Acyl carrier protein + 1,2-ditetradecanoyl-sn-glycerol 3-phosphate in the cytosol. 1-tetradecanoyl-sn-glycerol 3-phosphate O-acyltransferase (n-C14:0) (EC 2.3.1.51), no gene assigned.
- CTP + H+ + 1,2-ditetradecanoyl-sn-glycerol 3-phosphate => CDP-1,2-ditetradecanoylglycerol + Diphosphate in the cytosol. CDP-diacylglycerol synthetase (n-C14:0) (EC 2.7.7.41), encoded by NZ_WBOA01000005_1_30.
- CDP-1,2-ditetradecanoylglycerol + Glycerol 3-phosphate => CMP + H+ + Phosphatidylglycerophosphate (ditetradecanoyl, n-C14:0) in the cytosol. Phosphatidylglycerol synthase (n-C14:0), no gene assigned.
- H2O + Phosphatidylglycerophosphate (ditetradecanoyl, n-C14:0) => Phosphatidylglycerol (ditetradecanoyl, n-C14:0) + Phosphate in the cytosol. Phosphatidylglycerol phosphate phosphatase (n-C14:0), encoded by NZ_WBOA01000001_1_1041.
- H2O + 1,2-ditetradecanoyl-sn-glycerol 3-phosphate => 1,2-Diacyl-sn-glycerol (ditetradecanoyl, n-C14:0) + Phosphate in the cytosol. Phosphatidate phosphatase (n-C14:0), encoded by NZ_WBOA01000001_1_1041.
- 1,2-Diacyl-sn-glycerol (ditetradecanoyl, n-C14:0) + ATP => ADP + H+ + 1,2-ditetradecanoyl-sn-glycerol 3-phosphate in the cytosol. Diacylglycerol kinase (n-C14:0), encoded by NZ_WBOA01000001_1_47.
- H+ + Phosphate + Cis-tetradec-7-enoyl-[acyl-carrier protein] (n-C14:1) => Acyl carrier protein + Tetradecanoyl-phosphate (n-C14:1) in the cytosol. Acyl-(acyl carrier protein):phosphate acyltransferase (C14:1), encoded by NZ_WBOA01000001_1_774.
- Glycerol 3-phosphate + Tetradecanoyl-phosphate (n-C14:1) => 1-tetradec-7-enoyl-sn-glycerol 3-phosphate + H+ + Phosphate in the cytosol. Acyl-phosphate:glycerol-3-phosphate acyltransferase (C14:1), encoded by NZ_WBOA01000001_1_553 or NZ_WBOA01000002_1_229.
- 1-tetradec-7-enoyl-sn-glycerol 3-phosphate + Cis-tetradec-7-enoyl-[acyl-carrier protein] (n-C14:1) => Acyl carrier protein + 1,2-ditetradec-7-enoyl-sn-glycerol 3-phosphate in the cytosol. 1-tetradec-7-enoyl-sn-glycerol 3-phosphate O-acyltransferase (n-C14:1) (EC 2.3.1.51), no gene assigned.
- CTP + H+ + 1,2-ditetradec-7-enoyl-sn-glycerol 3-phosphate => CDP-1,2-ditetradec-7-enoylglycerol + Diphosphate in the cytosol. CDP-diacylglycerol synthetase (n-C14:1) (EC 2.7.7.41), no gene assigned.
- CDP-1,2-ditetradec-7-enoylglycerol + Glycerol 3-phosphate => CMP + H+ + Phosphatidylglycerophosphate (ditetradec-7-enoyl, n-C14:1) in the cytosol. Phosphatidylglycerol synthase (n-C14:1), no gene assigned.
- H2O + Phosphatidylglycerophosphate (ditetradec-7-enoyl, n-C14:1) => Phosphatidylglycerol (ditetradec-7-enoyl, n-C14:1) + Phosphate in the cytosol. Phosphatidylglycerol phosphate phosphatase (n-C14:1), encoded by NZ_WBOA01000001_1_1041.
- H2O + 1,2-ditetradec-7-enoyl-sn-glycerol 3-phosphate => 1,2-Diacyl-sn-glycerol (ditetradec-7-enoyl, n-C14:1) + Phosphate in the cytosol. Phosphatidate phosphatase (n-C14:1), encoded by NZ_WBOA01000001_1_1041.
- 1,2-Diacyl-sn-glycerol (ditetradec-7-enoyl, n-C14:1) + ATP => ADP + H+ + 1,2-ditetradec-7-enoyl-sn-glycerol 3-phosphate in the cytosol. Diacylglycerol kinase (n-C14:1), encoded by NZ_WBOA01000001_1_47.
- H+ + Palmitoyl-ACP (n-C16:0ACP) + Phosphate => Acyl carrier protein + Hexadecanoyl-phosphate (n-C16:0) in the cytosol. Acyl-(acyl carrier protein):phosphate acyltransferase (C16:0), encoded by NZ_WBOA01000001_1_774.
- Glycerol 3-phosphate + Hexadecanoyl-phosphate (n-C16:0) => 1-hexadecanoyl-sn-glycerol 3-phosphate + H+ + Phosphate in the cytosol. Acyl-phosphate:glycerol-3-phosphate acyltransferase (C16:0), encoded by NZ_WBOA01000001_1_553 or NZ_WBOA01000002_1_229.
- 1-hexadecanoyl-sn-glycerol 3-phosphate + Palmitoyl-ACP (n-C16:0ACP) => Acyl carrier protein + 1,2-dihexadecanoyl-sn-glycerol 3-phosphate in the cytosol. 1-hexadecanoyl-sn-glycerol 3-phosphate O-acyltransferase (n-C16:0) (EC 2.3.1.51), no gene assigned.
- CTP + H+ + 1,2-dihexadecanoyl-sn-glycerol 3-phosphate => CDP-1,2-dihexadecanoylglycerol + Diphosphate in the cytosol. CDP-diacylglycerol synthetase (n-C16:0) (EC 2.7.7.41), encoded by NZ_WBOA01000005_1_30.
- CDP-1,2-dihexadecanoylglycerol + Glycerol 3-phosphate => CMP + H+ + Phosphatidylglycerophosphate (dihexadecanoyl, n-C16:0) in the cytosol. Phosphatidylglycerol synthase (n-C16:0) (EC 2.7.8.5), no gene assigned.
- H2O + Phosphatidylglycerophosphate (dihexadecanoyl, n-C16:0) => Phosphatidylglycerol (dihexadecanoyl, n-C16:0) + Phosphate in the cytosol. Phosphatidylglycerol phosphate phosphatase (n-C16:0) (EC 3.1.3.27), encoded by NZ_WBOA01000001_1_1041.
- H2O + 1,2-dihexadecanoyl-sn-glycerol 3-phosphate => 1,2-Diacyl-sn-glycerol (dihexadecanoyl, n-C16:0) + Phosphate in the cytosol. Phosphatidate phosphatase (n-C16:0) (EC 3.1.3.4), encoded by NZ_WBOA01000001_1_1041.
- 1,2-Diacyl-sn-glycerol (dihexadecanoyl, n-C16:0) + ATP => ADP + H+ + 1,2-dihexadecanoyl-sn-glycerol 3-phosphate in the cytosol. Diacylglycerol kinase (n-C16:0) (EC 2.7.1.107), encoded by NZ_WBOA01000001_1_47.
- H+ + Cis-hexadec-9-enoyl-[acyl-carrier protein] (n-C16:1) + Phosphate => Acyl carrier protein + Hexadecanoyl-phosphate (n-C16:1) in the cytosol. Acyl-(acyl carrier protein):phosphate acyltransferase (C16:1), encoded by NZ_WBOA01000001_1_774.
- Glycerol 3-phosphate + Hexadecanoyl-phosphate (n-C16:1) => 1-hexadec-9-enoyl-sn-glycerol 3-phosphate + H+ + Phosphate in the cytosol. Acyl-phosphate:glycerol-3-phosphate acyltransferase (C16:1), encoded by NZ_WBOA01000001_1_553 or NZ_WBOA01000002_1_229.
- 1-hexadec-9-enoyl-sn-glycerol 3-phosphate + Cis-hexadec-9-enoyl-[acyl-carrier protein] (n-C16:1) => Acyl carrier protein + 1,2-dihexadec-9-enoyl-sn-glycerol 3-phosphate in the cytosol. 1-hexadec-7-enoyl-sn-glycerol 3-phosphate O-acyltransferase (n-C16:1) (EC 2.3.1.51), no gene assigned.
- CTP + H+ + 1,2-dihexadec-9-enoyl-sn-glycerol 3-phosphate => CDP-1,2-dihexadec-9-enoylglycerol + Diphosphate in the cytosol. CDP-diacylglycerol synthetase (n-C16:1) (EC 2.7.7.41), encoded by NZ_WBOA01000005_1_30.
- CDP-1,2-dihexadec-9-enoylglycerol + Glycerol 3-phosphate => CMP + H+ + Phosphatidylglycerophosphate (dihexadec-9-enoyl, n-C16:1) in the cytosol. Phosphatidylglycerol synthase (n-C16:1) (EC 2.7.8.5), no gene assigned.
- H2O + Phosphatidylglycerophosphate (dihexadec-9-enoyl, n-C16:1) => Phosphatidylglycerol (dihexadec-9-enoyl, n-C16:1) + Phosphate in the cytosol. Phosphatidylglycerol phosphate phosphatase (n-C16:1) (EC 3.1.3.27), encoded by NZ_WBOA01000001_1_1041.
- H2O + 1,2-dihexadec-9-enoyl-sn-glycerol 3-phosphate => 1,2-Diacyl-sn-glycerol (dihexadec-9-enoyl, n-C16:1) + Phosphate in the cytosol. Phosphatidate phosphatase (n-C16:1), encoded by NZ_WBOA01000001_1_1041.
- 1,2-Diacyl-sn-glycerol (dihexadec-9-enoyl, n-C16:1) + ATP => ADP + H+ + 1,2-dihexadec-9-enoyl-sn-glycerol 3-phosphate in the cytosol. Diacylglycerol kinase (n-C16:1), encoded by NZ_WBOA01000001_1_47.
- H+ + Octadecanoyl-ACP (n-C18:0ACP) + Phosphate => Acyl carrier protein + Octadecanoyl-phosphate (n-C18:0) in the cytosol. Acyl-(acyl carrier protein):phosphate acyltransferase (C18:0), encoded by NZ_WBOA01000001_1_774.
- Glycerol 3-phosphate + Octadecanoyl-phosphate (n-C18:0) => 1-octadecanoyl-sn-glycerol 3-phosphate + H+ + Phosphate in the cytosol. Acyl-phosphate:glycerol-3-phosphate acyltransferase (C18:0), encoded by NZ_WBOA01000001_1_553 or NZ_WBOA01000002_1_229.
- 1-octadecanoyl-sn-glycerol 3-phosphate + Octadecanoyl-ACP (n-C18:0ACP) => Acyl carrier protein + 1,2-dioctadecanoyl-sn-glycerol 3-phosphate in the cytosol. 1-octadecanoyl-sn-glycerol 3-phosphate O-acyltransferase (n-C18:0) (EC 2.3.1.51), no gene assigned.
- CTP + H+ + 1,2-dioctadecanoyl-sn-glycerol 3-phosphate => CDP-1,2-dioctadecanoylglycerol + Diphosphate in the cytosol. CDP-diacylglycerol synthetase (n-C18:0) (EC 2.7.7.41), encoded by NZ_WBOA01000005_1_30.
- CDP-1,2-dioctadecanoylglycerol + Glycerol 3-phosphate => CMP + H+ + Phosphatidylglycerophosphate (dioctadecanoyl, n-C18:0) in the cytosol. Phosphatidylglycerol synthase (n-C18:0) (EC 2.7.8.5), no gene assigned.
- H2O + Phosphatidylglycerophosphate (dioctadecanoyl, n-C18:0) => Phosphatidylglycerol (dioctadecanoyl, n-C18:0) + Phosphate in the cytosol. Phosphatidylglycerol phosphate phosphatase (n-C18:0) (EC 3.1.3.27), encoded by NZ_WBOA01000001_1_1041.
- H2O + 1,2-dioctadecanoyl-sn-glycerol 3-phosphate => 1,2-Diacyl-sn-glycerol (dioctadecanoyl, n-C18:0) + Phosphate in the cytosol. Phosphatidate phosphatase (n-C18:0), encoded by NZ_WBOA01000001_1_1041.
- 1,2-Diacyl-sn-glycerol (dioctadecanoyl, n-C18:0) + ATP => ADP + H+ + 1,2-dioctadecanoyl-sn-glycerol 3-phosphate in the cytosol. Diacylglycerol kinase (n-C18:0), encoded by NZ_WBOA01000001_1_47.
- H+ + Cis-octadec-11-enoyl-[acyl-carrier protein] (n-C18:1) + Phosphate => Acyl carrier protein + Octadecanoyl-phosphate (n-C18:1) in the cytosol. Acyl-(acyl carrier protein):phosphate acyltransferase (C18:1), encoded by NZ_WBOA01000001_1_774.
- Glycerol 3-phosphate + Octadecanoyl-phosphate (n-C18:1) => 1-octadec-11-enoyl-sn-glycerol 3-phosphate + H+ + Phosphate in the cytosol. Acyl-phosphate:glycerol-3-phosphate acyltransferase (C18:1), encoded by NZ_WBOA01000001_1_553 or NZ_WBOA01000002_1_229.
- 1-octadec-11-enoyl-sn-glycerol 3-phosphate + Cis-octadec-11-enoyl-[acyl-carrier protein] (n-C18:1) => Acyl carrier protein + 1,2-dioctadec-11-enoyl-sn-glycerol 3-phosphate in the cytosol. 1-octadec-7-enoyl-sn-glycerol 3-phosphate O-acyltransferase (n-C18:1) (EC 2.3.1.51), no gene assigned.
- CTP + H+ + 1,2-dioctadec-11-enoyl-sn-glycerol 3-phosphate => CDP-1,2-dioctadec-11-enoylglycerol + Diphosphate in the cytosol. CDP-diacylglycerol synthetase (n-C18:1) (EC 2.7.7.41), encoded by NZ_WBOA01000005_1_30.
- CDP-1,2-dioctadec-11-enoylglycerol + Glycerol 3-phosphate => CMP + H+ + Phosphatidylglycerophosphate (dioctadec-11-enoyl, n-C18:1) in the cytosol. Phosphatidylglycerol synthase (n-C18:1) (EC 2.7.8.5), no gene assigned.
- H2O + Phosphatidylglycerophosphate (dioctadec-11-enoyl, n-C18:1) => Phosphatidylglycerol (dioctadec-11-enoyl, n-C18:1) + Phosphate in the cytosol. Phosphatidylglycerol phosphate phosphatase (n-C18:1) (EC 3.1.3.27), encoded by NZ_WBOA01000001_1_1041.
- H2O + 1,2-dioctadec-11-enoyl-sn-glycerol 3-phosphate => 1,2-Diacyl-sn-glycerol (dioctadec-11-enoyl, n-C18:1) + Phosphate in the cytosol. Phosphatidate phosphatase (n-C18:1), encoded by NZ_WBOA01000001_1_1041.
- 1,2-Diacyl-sn-glycerol (dioctadec-11-enoyl, n-C18:1) + ATP => ADP + H+ + 1,2-dioctadec-11-enoyl-sn-glycerol 3-phosphate in the cytosol. Diacylglycerol kinase (n-C18:1), encoded by NZ_WBOA01000001_1_47.
- Sn-Glycero-3-phosphocholine + H2O => Choline + Glycerol 3-phosphate + H+ in the cytosol. Glycerophosphodiester phosphodiesterase (Glycerophosphocholine) (EC 3.1.4.46), encoded by NZ_WBOA01000003_1_28.
- Dodecanoyl-ACP (n-C12:0ACP) + Glycerol 3-phosphate => 1-dodecanoyl-sn-glycerol 3-phosphate + Acyl carrier protein in the cytosol. Glycerol-3-phosphate acyltransferase (C12:0) (EC 2.3.1.15), encoded by NZ_WBOA01000001_1_774.
- Glycerol 3-phosphate + Myristoyl-ACP (n-C14:0ACP) => 1-tetradecanoyl-sn-glycerol 3-phosphate + Acyl carrier protein in the cytosol. Glycerol-3-phosphate acyltransferase (C14:0) (EC 2.3.1.15), encoded by NZ_WBOA01000001_1_774.
- Glycerol 3-phosphate + Palmitoyl-ACP (n-C16:0ACP) => 1-hexadecanoyl-sn-glycerol 3-phosphate + Acyl carrier protein in the cytosol. Glycerol-3-phosphate acyltransferase (C16:0) (EC 2.3.1.15), encoded by NZ_WBOA01000001_1_553 or NZ_WBOA01000001_1_774.
- Glycerol 3-phosphate + Cis-hexadec-9-enoyl-[acyl-carrier protein] (n-C16:1) => 1-hexadec-9-enoyl-sn-glycerol 3-phosphate + Acyl carrier protein in the cytosol. Glycerol-3-phosphate acyltransferase (C16:1) (EC 2.3.1.15), encoded by NZ_WBOA01000001_1_553 or NZ_WBOA01000001_1_774.
- Glycerol 3-phosphate + Octadecanoyl-ACP (n-C18:0ACP) => 1-octadecanoyl-sn-glycerol 3-phosphate + Acyl carrier protein in the cytosol. Glycerol-3-phosphate acyltransferase (C18:0) (EC 2.3.1.15), encoded by NZ_WBOA01000001_1_553 or NZ_WBOA01000001_1_774.
- Glycerol 3-phosphate + Cis-octadec-11-enoyl-[acyl-carrier protein] (n-C18:1) => 1-octadec-11-enoyl-sn-glycerol 3-phosphate + Acyl carrier protein in the cytosol. Glycerol-3-phosphate acyltransferase (C18:1) (EC 2.3.1.15), encoded by NZ_WBOA01000001_1_553 or NZ_WBOA01000001_1_774.
- Glycerol 3-phosphate + NAD+ <=> Dihydroxyacetone phosphate + H+ + NADH in the cytosol. Glycerol-3-phosphate dehydrogenase (NAD) (EC 1.1.1.94), encoded by NZ_WBOA01000001_1_229.
- Glycerol 3-phosphate + Menaquinone 7 => Dihydroxyacetone phosphate + Menaquinol 7 in the cytosol. Glycerol 3 phosphate dehydrogenase  menaquinone 7, no gene assigned.
- Sn-Glycero-3-phosphoethanolamine + H2O => Ethanolamine + Glycerol 3-phosphate + H+ in the cytosol. Glycerophosphodiester phosphodiesterase (Glycerophosphoethanolamine) (EC 3.1.4.46), encoded by NZ_WBOA01000003_1_28.
- Glycerophosphoserine + H2O => Glycerol 3-phosphate + H+ + L-Serine in the cytosol. Glycerophosphodiester phosphodiesterase (Glycerophosphoserine) (EC 3.1.4.46), encoded by NZ_WBOA01000003_1_28.
- Sn-Glycero-3-phospho-1-inositol + H2O => Glycerol 3-phosphate + H+ + Myo-Inositol in the cytosol. Glycerophosphodiester phosphodiesterase (Glycerophosphoinositol) (EC 3.1.4.44), encoded by NZ_WBOA01000003_1_28.
- 2-Acyl-sn-glycero-3-phosphoglycerol (n-C12:0) + H2O => Dodecanoate (n-C12:0) + Glycerophosphoglycerol + H+ in the cytosol. Lysophospholipase L2 (2-acylglycerophosphoglycerol, n-C12:0), no gene assigned.
- Glycerophosphoglycerol + H2O => Glycerol + Glycerol 3-phosphate + H+ in the cytosol. Glycerophosphodiester phosphodiesterase (Glycerophosphoglycerol) (EC 3.1.4.46), encoded by NZ_WBOA01000003_1_28.
- 2-Acyl-sn-glycero-3-phosphoglycerol (n-C14:0) + H2O => Glycerophosphoglycerol + H+ + Tetradecanoate (n-C14:0) in the cytosol. Lysophospholipase L2 (2-acylglycerophosphoglycerol, n-C14:0), no gene assigned.
- 2-Acyl-sn-glycero-3-phosphoethanolamine (n-C14:0) + ATP + Tetradecanoate (n-C14:0) => AMP + Phosphatidylethanolamine (ditetradecanoyl, n-C14:0) + Diphosphate in the cytosol. 2-acyl-glycerophospho-ethanolamine acyltransferase (n-C14:0), no gene assigned.
- 2-Acyl-sn-glycero-3-phosphoglycerol (n-C16:0) + H2O => Glycerophosphoglycerol + H+ + Hexadecanoate (n-C16:0) in the cytosol. Lysophospholipase L2 (2-acylglycerophosphoglycerol, n-C16:0), no gene assigned.
- 2-Acyl-sn-glycero-3-phosphoethanolamine (n-C16:0) + ATP + Hexadecanoate (n-C16:0) => AMP + Phosphatidylethanolamine (dihexadecanoyl, n-C16:0) + Diphosphate in the cytosol. 2-acyl-glycerophospho-ethanolamine acyltransferase (n-C16:0) (EC 2.3.1.40), no gene assigned.
- 2-Acyl-sn-glycero-3-phosphoglycerol (n-C16:1) + H2O => Glycerophosphoglycerol + H+ + Hexadecenoate (n-C16:1) in the cytosol. Lysophospholipase L2 (2-acylglycerophosphoglycerol, n-C16:1), no gene assigned.
- 2-Acyl-sn-glycero-3-phosphoglycerol (n-C18:0) + H2O => Glycerophosphoglycerol + H+ + Octadecanoate (n-C18:0) in the cytosol. Lysophospholipase L2 (2-acylglycerophosphoglycerol, n-C18:0), no gene assigned.
- 2-Acyl-sn-glycero-3-phosphoethanolamine (n-C18:0) + ATP + Octadecanoate (n-C18:0) => AMP + Phosphatidylethanolamine (dioctadecanoyl, n-C18:0) + Diphosphate in the cytosol. 2-acyl-glycerophospho-ethanolamine acyltransferase (n-C18:0) (EC 2.3.1.40), no gene assigned.
- 2-Acyl-sn-glycero-3-phosphoglycerol (n-C18:1) + H2O => Glycerophosphoglycerol + H+ + Octadecenoate (n-C18:1) in the cytosol. Lysophospholipase L2 (2-acylglycerophosphoglycerol, n-C18:1), no gene assigned.
- 2-Acyl-sn-glycero-3-phosphoethanolamine (n-C18:1) + ATP + Octadecenoate (n-C18:1) => AMP + Phosphatidylethanolamine (dioctadec-11-enoyl, n-C18:1) + Diphosphate in the cytosol. 2-acyl-glycerophospho-ethanolamine acyltransferase (n-C18:1), no gene assigned.
- H2O + Phosphatidylglycerophosphate (didodecanoyl, n-C12:0) => Phosphatidylglycerol (didodecanoyl, n-C12:0) + Phosphate in the periplasm. Phosphatidylglycerol phosphate phosphatase (periplasm, n-C14:0) (EC 3.1.3.27), encoded by NZ_WBOA01000001_1_1041.
- 2 Phosphatidylglycerol (didodecanoyl, n-C12:0) <=> Cardiolipin (tetradodecanoyl, n-C12:0) + Glycerol in the periplasm. Cardiolipin synthase (periplasmic, n-C12:0), no gene assigned.
- Cardiolipin (tetradodecanoyl, n-C12:0) + H2O => H+ + 1,2-didodecanoyl-sn-glycerol 3-phosphate + Phosphatidylglycerol (didodecanoyl, n-C12:0) in the periplasm. Cardiolipin hydrolase (periplasm, n-C12:0), no gene assigned.
- H2O + 1,2-didodecanoyl-sn-glycerol 3-phosphate => 1,2-Diacyl-sn-glycerol (didodecanoyl, n-C12:0) + Phosphate in the periplasm. Phosphatidate phosphatase (periplasmic, n-C12:0), encoded by NZ_WBOA01000001_1_1041.
- H2O + Phosphatidylglycerol (didodecanoyl, n-C12:0) => 2-Acyl-sn-glycero-3-phosphoglycerol (n-C12:0) + Dodecanoate (n-C12:0) + H+ in the periplasm. Phospholipase A1 (phosphatidylglycerol, n-C12:0) (periplasm), no gene assigned.
- 2 Phosphatidylglycerol (ditetradecanoyl, n-C14:0) <=> Cardiolipin (tetratetradecanoyl, n-C14:0) + Glycerol in the periplasm. Cardiolipin synthase (periplasmic, n-C14:0), no gene assigned.
- Cardiolipin (tetratetradecanoyl, n-C14:0) + H2O => H+ + 1,2-ditetradecanoyl-sn-glycerol 3-phosphate + Phosphatidylglycerol (ditetradecanoyl, n-C14:0) in the periplasm. Cardiolipin hydrolase (periplasm, n-C14:0), no gene assigned.
- H2O + 1,2-ditetradecanoyl-sn-glycerol 3-phosphate => 1,2-Diacyl-sn-glycerol (ditetradecanoyl, n-C14:0) + Phosphate in the periplasm. Phosphatidate phosphatase (periplasmic, n-C14:0), encoded by NZ_WBOA01000001_1_1041.
- H2O + Phosphatidylglycerol (ditetradecanoyl, n-C14:0) => 2-Acyl-sn-glycero-3-phosphoglycerol (n-C14:0) + H+ + Tetradecanoate (n-C14:0) in the periplasm. Phospholipase A1 (phosphatidylglycerol, n-C14:0) (periplasm), no gene assigned.
- 2 Phosphatidylglycerol (ditetradec-7-enoyl, n-C14:1) <=> Cardiolipin (tetratetradec-7-enoyl, n-C14:1) + Glycerol in the periplasm. Cardiolipin synthase (periplasmic, n-C14:1), no gene assigned.
- Cardiolipin (tetratetradec-7-enoyl, n-C14:1) + H2O => H+ + 1,2-ditetradec-7-enoyl-sn-glycerol 3-phosphate + Phosphatidylglycerol (ditetradec-7-enoyl, n-C14:1) in the periplasm. Cardiolipin hydrolase (periplasm, n-C14:1), no gene assigned.
- H2O + 1,2-ditetradec-7-enoyl-sn-glycerol 3-phosphate => 1,2-Diacyl-sn-glycerol (ditetradec-7-enoyl, n-C14:1) + Phosphate in the periplasm. Phosphatidate phosphatase (periplasmic, n-C14:1), encoded by NZ_WBOA01000001_1_1041.
- H2O + Phosphatidylglycerol (ditetradec-7-enoyl, n-C14:1) => 1-Acyl-sn-glycero-3-phosphoglycerol (n-C14:1) + H+ + Tetradecenoate (n-C14:1) in the periplasm. Phospholipase A2 (phosphatidylglycerol, n-C14:1) (periplasm), no gene assigned.
- 1-Acyl-sn-glycero-3-phosphoglycerol (n-C14:1) + H2O => Glycerophosphoglycerol + H+ + Tetradecenoate (n-C14:1) in the periplasm. Lysophospholipase L1 (2-acylglycerophosphoglycerol, n-C14:1) (periplasm), no gene assigned.
- Glycerophosphoglycerol + H2O => Glycerol + Glycerol 3-phosphate + H+ in the periplasm. Glycerophosphodiester phosphodiesterase (Glycerophosphoglycerol) (EC 3.1.4.46), no gene assigned.
- 2 Phosphatidylglycerol (dihexadecanoyl, n-C16:0) <=> Cardiolipin (tetrahexadecanoyl, n-C16:0) + Glycerol in the periplasm. Cardiolipin synthase (periplasmic, n-C16:0), no gene assigned.
- Cardiolipin (tetrahexadecanoyl, n-C16:0) + H2O => H+ + 1,2-dihexadecanoyl-sn-glycerol 3-phosphate + Phosphatidylglycerol (dihexadecanoyl, n-C16:0) in the periplasm. Cardiolipin hydrolase (periplasm, n-C16:0), no gene assigned.
- H2O + 1,2-dihexadecanoyl-sn-glycerol 3-phosphate => 1,2-Diacyl-sn-glycerol (dihexadecanoyl, n-C16:0) + Phosphate in the periplasm. Phosphatidate phosphatase (periplasmic, n-C16:0) (EC 3.1.3.4), encoded by NZ_WBOA01000001_1_1041.
- H2O + Phosphatidylglycerol (dihexadecanoyl, n-C16:0) => 2-Acyl-sn-glycero-3-phosphoglycerol (n-C16:0) + H+ + Hexadecanoate (n-C16:0) in the periplasm. Phospholipase A1 (phosphatidylglycerol, n-C16:0) (periplasm), no gene assigned.
- 2 Phosphatidylglycerol (dihexadec-9-enoyl, n-C16:1) <=> Cardiolipin (tetrahexadec-9-enoyl, n-C16:1) + Glycerol in the periplasm. Cardiolipin synthase (periplasmic, n-C16:1), no gene assigned.
- Cardiolipin (tetrahexadec-9-enoyl, n-C16:1) + H2O => H+ + 1,2-dihexadec-9-enoyl-sn-glycerol 3-phosphate + Phosphatidylglycerol (dihexadec-9-enoyl, n-C16:1) in the periplasm. Cardiolipin hydrolase (periplasm, n-C16:1), no gene assigned.
- H2O + 1,2-dihexadec-9-enoyl-sn-glycerol 3-phosphate => 1,2-Diacyl-sn-glycerol (dihexadec-9-enoyl, n-C16:1) + Phosphate in the periplasm. Phosphatidate phosphatase (periplasmic, n-C16:1), encoded by NZ_WBOA01000001_1_1041.
- H2O + Phosphatidylglycerol (dihexadec-9-enoyl, n-C16:1) => 2-Acyl-sn-glycero-3-phosphoglycerol (n-C16:1) + H+ + Hexadecenoate (n-C16:1) in the periplasm. Phospholipase A1 (phosphatidylglycerol, n-C16:1) (periplasm), no gene assigned.
- 2 Phosphatidylglycerol (dioctadecanoyl, n-C18:0) <=> Cardiolipin (tetraoctadecanoyl, n-C18:0) + Glycerol in the periplasm. Cardiolipin synthase (periplasmic, n-C18:0), no gene assigned.
- Cardiolipin (tetraoctadecanoyl, n-C18:0) + H2O => H+ + 1,2-dioctadecanoyl-sn-glycerol 3-phosphate + Phosphatidylglycerol (dioctadecanoyl, n-C18:0) in the periplasm. Cardiolipin hydrolase (periplasm, n-C18:0), no gene assigned.
- H2O + 1,2-dioctadecanoyl-sn-glycerol 3-phosphate => 1,2-Diacyl-sn-glycerol (dioctadecanoyl, n-C18:0) + Phosphate in the periplasm. Phosphatidate phosphatase (periplasmic, n-C18:0), encoded by NZ_WBOA01000001_1_1041.
- H2O + Phosphatidylglycerol (dioctadecanoyl, n-C18:0) => 2-Acyl-sn-glycero-3-phosphoglycerol (n-C18:0) + H+ + Octadecanoate (n-C18:0) in the periplasm. Phospholipase A1 (phosphatidylglycerol, n-C18:0) (periplasm), no gene assigned.
- 2 Phosphatidylglycerol (dioctadec-11-enoyl, n-C18:1) <=> Cardiolipin (tetraoctadec-11-enoyl, n-C18:1) + Glycerol in the periplasm. Cardiolipin synthase (periplasmic, n-C18:1), no gene assigned.
- Cardiolipin (tetraoctadec-11-enoyl, n-C18:1) + H2O => H+ + 1,2-dioctadec-11-enoyl-sn-glycerol 3-phosphate + Phosphatidylglycerol (dioctadec-11-enoyl, n-C18:1) in the periplasm. Cardiolipin hydrolase (periplasm, n-C18:1), no gene assigned.
- H2O + 1,2-dioctadec-11-enoyl-sn-glycerol 3-phosphate => 1,2-Diacyl-sn-glycerol (dioctadec-11-enoyl, n-C18:1) + Phosphate in the periplasm. Phosphatidate phosphatase (periplasmic, n-C18:1), encoded by NZ_WBOA01000001_1_1041.
- H2O + Phosphatidylglycerol (dioctadec-11-enoyl, n-C18:1) => 2-Acyl-sn-glycero-3-phosphoglycerol (n-C18:1) + H+ + Octadecenoate (n-C18:1) in the periplasm. Phospholipase A1 (phosphatidylglycerol, n-C18:1) (periplasm), no gene assigned.
- H2O + Phosphatidylglycerophosphate (ditetradecanoyl, n-C14:0) => Phosphatidylglycerol (ditetradecanoyl, n-C14:0) + Phosphate in the periplasm. Phosphatidylglycerol phosphate phosphatase (periplasm, n-C14:0), encoded by NZ_WBOA01000001_1_1041.
- H2O + Phosphatidylglycerophosphate (ditetradec-7-enoyl, n-C14:1) => Phosphatidylglycerol (ditetradec-7-enoyl, n-C14:1) + Phosphate in the periplasm. Phosphatidylglycerol phosphate phosphatase (periplasm, n-C14:1), encoded by NZ_WBOA01000001_1_1041.
- H2O + Phosphatidylglycerophosphate (dihexadecanoyl, n-C16:0) => Phosphatidylglycerol (dihexadecanoyl, n-C16:0) + Phosphate in the periplasm. Phosphatidylglycerol phosphate phosphatase (periplasm, n-C16:0) (EC 3.1.3.27), encoded by NZ_WBOA01000001_1_1041.
- H2O + Phosphatidylglycerophosphate (dihexadec-9-enoyl, n-C16:1) => Phosphatidylglycerol (dihexadec-9-enoyl, n-C16:1) + Phosphate in the periplasm. Phosphatidylglycerol phosphate phosphatase (periplasm, n-C16:1) (EC 3.1.3.27), encoded by NZ_WBOA01000001_1_1041.
- H2O + Phosphatidylglycerophosphate (dioctadecanoyl, n-C18:0) => Phosphatidylglycerol (dioctadecanoyl, n-C18:0) + Phosphate in the periplasm. Phosphatidylglycerol phosphate phosphatase (periplasm, n-C18:0) (EC 3.1.3.27), encoded by NZ_WBOA01000001_1_1041.
- H2O + Phosphatidylglycerophosphate (dioctadec-11-enoyl, n-C18:1) => Phosphatidylglycerol (dioctadec-11-enoyl, n-C18:1) + Phosphate in the periplasm. Phosphatidylglycerol phosphate phosphatase (periplasm, n-C18:1) (EC 3.1.3.27), encoded by NZ_WBOA01000001_1_1041.
- H2O + Phosphatidylethanolamine (ditetradecanoyl, n-C14:0) => 2-Acyl-sn-glycero-3-phosphoethanolamine (n-C14:0) + H+ + Tetradecanoate (n-C14:0) in the periplasm. Phospholipase A1 (phosphatidylethanolamine, n-C14:0) (periplasm), no gene assigned.
- H2O + Phosphatidylethanolamine (dihexadecanoyl, n-C16:0) => 2-Acyl-sn-glycero-3-phosphoethanolamine (n-C16:0) + H+ + Hexadecanoate (n-C16:0) in the periplasm. Phospholipase A1 (phosphatidylethanolamine, n-C16:0) (periplasm) (EC 3.1.1.32), no gene assigned.
- H2O + Phosphatidylethanolamine (dioctadecanoyl, n-C18:0) => 2-Acyl-sn-glycero-3-phosphoethanolamine (n-C18:0) + H+ + Octadecanoate (n-C18:0) in the periplasm. Phospholipase A1 (phosphatidylethanolamine, n-C18:0) (periplasm) (EC 3.1.1.32), no gene assigned.
- H2O + Phosphatidylethanolamine (dioctadec-11-enoyl, n-C18:1) => 2-Acyl-sn-glycero-3-phosphoethanolamine (n-C18:1) + H+ + Octadecenoate (n-C18:1) in the periplasm. Phospholipase A1 (phosphatidylethanolamine, n-C18:1) (periplasm), no gene assigned.
- H2O + Phosphatidylethanolamine (didodecanoyl, n-C12:0) => 1-Acyl-sn-glycero-3-phosphoethanolamine (n-C12:0) + Dodecanoate (n-C12:0) + H+ in the periplasm. Phospholipase A2 (phosphatidylethanolamine, n-C12:0) (periplasm), no gene assigned.
- 1-Acyl-sn-glycero-3-phosphoethanolamine (n-C12:0) + H2O => Dodecanoate (n-C12:0) + Sn-Glycero-3-phosphoethanolamine + H+ in the periplasm. Lysophospholipase L1 (2-acylglycerophosphoethanolamine, n-C12:0) (periplasm), no gene assigned.